A KEGG organism pathway
Organism: Brucella canis HSK A52141 (Prokaryotes > Bacteria > Alphaproteobacteria > Brucella)
Projected from a reference pathway through KEGG orthologs, so not all of it need apply to this organism.

Reaction sequence 1:
(1) 3-Methyl-2-oxobutanoic acid + Acetyl-CoA => alpha-Isopropylmalate. alpha-Isopropylmalate + CoA <=> Acetyl-CoA + 3-Methyl-2-oxobutanoic acid + H2O (R01213, EC 2.3.3.13). Catalysed by 2-isopropylmalate synthase: BCA52141_I0640, BCA52141_I2676.
(2) alpha-Isopropylmalate <=> (2R,3S)-3-Isopropylmalate. alpha-Isopropylmalate <=> 2-Isopropylmaleate + H2O (R03968, EC 4.2.1.33). Catalysed by 3-isopropylmalate/(R)-2-methylmalate dehydratase large subunit: BCA52141_I2154; 3-isopropylmalate/(R)-2-methylmalate dehydratase small subunit: BCA52141_II1795. Then: (2R,3S)-3-Isopropylmalate <=> 2-Isopropylmaleate + H2O (R04001, EC 4.2.1.33). Catalysed by 3-isopropylmalate/(R)-2-methylmalate dehydratase large subunit: BCA52141_I2154; 3-isopropylmalate/(R)-2-methylmalate dehydratase small subunit: BCA52141_II1795.
(3) (2R,3S)-3-Isopropylmalate => 4-Methyl-2-oxopentanoate. (2R,3S)-3-Isopropylmalate + NAD+ <=> (2S)-2-Isopropyl-3-oxosuccinate + NADH + H+ (R04426, EC 1.1.1.85). Catalysed by 3-isopropylmalate dehydrogenase: BCA52141_II1780. Then: 4-Methyl-2-oxopentanoate + CO2 <=> (2S)-2-Isopropyl-3-oxosuccinate (R01652). Non-enzymatic.

Reaction sequence 2 (genes listed for only part of it):
(1) Pyruvate => (S)-2-Acetolactate. (S)-2-Acetolactate + CO2 <=> 2 Pyruvate (R00226, EC 2.2.1.6). Catalysed by acetolactate synthase I/II/III large subunit: BCA52141_I2959, BCA52141_II1668; acetolactate synthase I/III small subunit: BCA52141_I2961.
(2) (S)-2-Acetolactate <=> 3-Hydroxy-3-methyl-2-oxobutanoic acid (R05071, EC 1.1.1.86). Catalysed by ketol-acid reductoisomerase: BCA52141_I2975.
(3) 3-Hydroxy-3-methyl-2-oxobutanoic acid <=> (R)-2,3-Dihydroxy-3-methylbutanoate. (R)-2,3-Dihydroxy-3-methylbutanoate + NADP+ <=> 3-Hydroxy-3-methyl-2-oxobutanoic acid + NADPH + H+ (R04440, EC 1.1.1.86). Catalysed by ketol-acid reductoisomerase: BCA52141_I2975.
Alternative to steps 2-3: (S)-2-Acetolactate => (R)-2,3-Dihydroxy-3-methylbutanoate. (R)-2,3-Dihydroxy-3-methylbutanoate + NADP+ <=> (S)-2-Acetolactate + NADPH + H+ (R04439, EC 1.1.1.86). Catalysed by ketol-acid reductoisomerase: BCA52141_I2975.
(4) (R)-2,3-Dihydroxy-3-methylbutanoate => 3-Methyl-2-oxobutanoic acid. (R)-2,3-Dihydroxy-3-methylbutanoate <=> 3-Methyl-2-oxobutanoic acid + H2O (R04441, EC 4.2.1.9). Catalysed by dihydroxy-acid dehydratase: BCA52141_I1536.
(5) 3-Methyl-2-oxobutanoic acid => L-Valine. Reaction R01214. No gene is listed for this step.
(6) New starting compound: 2-Oxobutanoate => (S)-2-Aceto-2-hydroxybutanoate. Pyruvate + 2-Oxobutanoate <=> (S)-2-Aceto-2-hydroxybutanoate + CO2 (R08648, EC 2.2.1.6). Catalysed by acetolactate synthase I/II/III large subunit: BCA52141_I2959, BCA52141_II1668; acetolactate synthase I/III small subunit: BCA52141_I2961.
(7) (S)-2-Aceto-2-hydroxybutanoate <=> (R)-3-Hydroxy-3-methyl-2-oxopentanoate (R05069, EC 1.1.1.86). Catalysed by ketol-acid reductoisomerase: BCA52141_I2975.
(8) (R)-3-Hydroxy-3-methyl-2-oxopentanoate <=> (R)-2,3-Dihydroxy-3-methylpentanoate. (R)-2,3-Dihydroxy-3-methylpentanoate + NADP+ <=> (R)-3-Hydroxy-3-methyl-2-oxopentanoate + NADPH + H+ (R05068, EC 1.1.1.86). Catalysed by ketol-acid reductoisomerase: BCA52141_I2975.
(9) (R)-2,3-Dihydroxy-3-methylpentanoate => (S)-3-Methyl-2-oxopentanoic acid. (R)-2,3-Dihydroxy-3-methylpentanoate <=> (S)-3-Methyl-2-oxopentanoic acid + H2O (R05070, EC 4.2.1.9). Catalysed by dihydroxy-acid dehydratase: BCA52141_I1536.
(10) (S)-3-Methyl-2-oxopentanoic acid => L-Isoleucine. Reaction R02199. No gene is listed for this step.

Reaction sequence 3 (genes listed for only part of it):
(1) Pyruvate => (R)-2-Methylmalate. Reaction R07399. No gene is listed for this step.
(2) (R)-2-Methylmalate => 2-Methylmaleate. (R)-2-Methylmalate <=> 2-Methylmaleate + H2O (R03896, EC 4.2.1.35). Catalysed by 3-isopropylmalate/(R)-2-methylmalate dehydratase large subunit: BCA52141_I2154; 3-isopropylmalate/(R)-2-methylmalate dehydratase small subunit: BCA52141_II1795.
(3) 2-Methylmaleate => D-erythro-3-Methylmalate. 2-Methylmaleate + H2O <=> D-erythro-3-Methylmalate (R03898, EC 4.2.1.35). Catalysed by 3-isopropylmalate/(R)-2-methylmalate dehydratase large subunit: BCA52141_I2154; 3-isopropylmalate/(R)-2-methylmalate dehydratase small subunit: BCA52141_II1795.
(4) D-erythro-3-Methylmalate => 2-Oxobutanoate. 2-Oxobutanoate + CO2 + NADH + H+ <=> D-erythro-3-Methylmalate + NAD+ (R00994, EC 1.1.1.85). Catalysed by 3-isopropylmalate dehydrogenase: BCA52141_II1780.

Further reactions:
L-Threonine => 2-Oxobutanoate. L-Threonine <=> 2-Oxobutanoate + Ammonia (R00996, EC 4.3.1.19). Catalysed by threonine dehydratase: BCA52141_I0050.

The pathway described above: Valine, leucine and isoleucine biosynthesis - Brucella canis HSK A52141
KEGG pathway bsk00290
Class: Metabolism > Amino acid metabolism

Modules complete in this genome:
Leucine biosynthesis, 2-oxoisovalerate => 2-oxoisocaproate (M00432)
